Fatty acid elongation in Massilia sp. BSC265
Subsystem of 1549812.0 (lanl/friendlyNets), a genome-scale metabolic model of Massilia sp. BSC265. It holds 18 reactions and 7 genes.
The model file names no subsystems; reactions are grouped by the subsystem or pathway that their identifiers have in BiGG, VMH, KEGG or MetaCyc, so a group may be only a fragment of its pathway.

reaction | equation | compartment | EC | gene rule | PMID
(S)-3-Hydroxyhexadecanoyl-CoA:NAD+ oxidoreductase | (S)-3-Hydroxyhexadecanoyl-CoA + NAD <=> 3-Oxopalmitoyl-CoA + NADH + H+ | cytosol | 1.1.1.211, 1.1.1.35 | KFI06324.1 | -
myristoyl-CoA:acetylCoA C-myristoyltransferase | Acetyl-CoA + Myristoyl-CoA <=> CoA + 3-Oxopalmitoyl-CoA | cytosol | 2.3.1.155, 2.3.1.16 | KFI05333.1 or KFI06325.1 | -
Hexanoyl-CoA:acetyl-CoA C-acyltransferase | Hexanoyl-CoA + Acetyl-CoA <=> 3-Oxooctanoyl-CoA + CoA | cytosol | 2.3.1.16 | KFI05333.1 or KFI06325.1 | -
(S)-Hydroxyoctanoyl-CoA:NAD+ oxidoreductase | NAD + (S)-Hydroxyoctanoyl-CoA <=> NADH + H+ + 3-Oxooctanoyl-CoA | cytosol | 1.1.1.211, 1.1.1.35 | KFI06324.1 | -
(S)-Hydroxydecanoyl-CoA hydro-lyase | (S)-Hydroxydecanoyl-CoA <=> (2E)-Decenoyl-CoA + H2O | cytosol | 4.2.1.17, 4.2.1.74 | KFI07680.1 or KFI06326.1 or KFI08126.1 | -
(S)-3-Hydroxydodecanoyl-CoA hydro-lyase | (S)-3-Hydroxydodecanoyl-CoA <=> H2O + (2E)-Dodecenoyl-CoA | cytosol | 4.2.1.17, 4.2.1.74 | KFI07680.1 or KFI06326.1 or KFI08126.1 | -
(S)-3-Hydroxytetradecanoyl-CoA:NAD+ oxidoreductase | (S)-3-Hydroxytetradecanoyl-CoA + NAD <=> 3-Oxotetradecanoyl-CoA + NADH + H+ | cytosol | 1.1.1.211, 1.1.1.35 | KFI06324.1 | -
Lauroyl-CoA:acetyl-CoA C-acyltransferase | Acetyl-CoA + Lauroyl-CoA <=> CoA + 3-Oxotetradecanoyl-CoA | cytosol | 2.3.1.16 | KFI05333.1 or KFI05333.1 | -
(S)-3-Hydroxyhexadecanoyl-CoA hydro-lyase | (S)-3-Hydroxyhexadecanoyl-CoA <=> (2E)-Hexadecenoyl-CoA + H2O | cytosol | 4.2.1.17, 4.2.1.74 | KFI07680.1 or KFI06326.1 or KFI08126.1 | -
(S)-Hydroxydecanoyl-CoA:NAD+ oxidoreductase | NAD + (S)-Hydroxydecanoyl-CoA <=> 3-Oxodecanoyl-CoA + NADH + H+ | cytosol | 1.1.1.211, 1.1.1.35 | KFI06324.1 | -
Octanoyl-CoA:acetyl-CoA C-acyltransferase | Acetyl-CoA + Octanoyl-CoA <=> CoA + 3-Oxodecanoyl-CoA | cytosol | 2.3.1.16 | KFI06325.1 or KFI05333.1 or KFI05333.1 | -
(S)-Hydroxyoctanoyl-CoA hydro-lyase | (S)-Hydroxyoctanoyl-CoA <=> H2O + (2E)-Octenoyl-CoA | cytosol | 4.2.1.17, 4.2.1.74 | KFI07680.1 or KFI06326.1 or KFI08126.1 | -
Decanoyl-CoA:acetyl-CoA C-acyltransferase | Acetyl-CoA + Decanoyl-CoA <=> 3-Oxododecanoyl-CoA + CoA | cytosol | 2.3.1.16 | KFI06325.1 or KFI05333.1 or KFI05333.1 | -
(S)-3-Hydroxydodecanoyl-CoA:NAD+ oxidoreductase | NAD + (S)-3-Hydroxydodecanoyl-CoA <=> NADH + H+ + 3-Oxododecanoyl-CoA | cytosol | 1.1.1.211, 1.1.1.35 | KFI06324.1 | -
(S)-Hydroxyhexanoyl-CoA:NAD+ oxidoreductase | (S)-Hydroxyhexanoyl-CoA + NAD <=> 3-Oxohexanoyl-CoA + NADH + H+ | cytosol | 1.1.1.211, 1.1.1.35 | KFI06324.1 or KFI07680.1 | -
butanoyl-CoA:acetyl-CoA C-butanoyltransferase | Acetyl-CoA + Butyryl-CoA <=> CoA + 3-Oxohexanoyl-CoA | cytosol | 2.3.1.16, 2.3.1.9 | KFI05177.1 or KFI05333.1 or KFI06325.1 or KFI05333.1 | -
(S)-3-Hydroxytetradecanoyl-CoA hydro-lyase | (S)-3-Hydroxytetradecanoyl-CoA <=> H2O + (2E)-Tetradecenoyl-CoA | cytosol | 4.2.1.17, 4.2.1.74 | KFI07680.1 or KFI06326.1 or KFI08126.1 | -
(S)-Hydroxyhexanoyl-CoA hydro-lyase | (S)-Hydroxyhexanoyl-CoA <=> H2O + (2E)-Hexenoyl-CoA | cytosol | 4.2.1.-, 4.2.1.17, 4.2.1.74 | KFI07680.1 or KFI06326.1 or KFI08126.1 | -